One subsystem of The Consensus Genome-Scale Metabolic Model of Yeast (kaistsystemsbiology/MEResource), a genome-scale metabolic model of Saccharomyces cerevisiae S288C: 23 reactions and 15 genes.
The model file names no subsystems; reactions are grouped by the subsystem or pathway that their identifiers have in BiGG, VMH, KEGG or MetaCyc, so a group may be only a fragment of its pathway.

1. 3-methyl-2-oxobutanoate decarboxylase, EC 4.1.1.-, 4.1.1.1, 4.1.1.43, 4.1.1.74
   3-methyl-2-oxobutanoate + H+ → CO2 + isobutyraldehyde  (cytoplasm)
   Genes: PDC6 [YGR087C] or PDC1 [YLR044C] or PDC5 [YLR134W]
   Evidence: PMID 12902239

2. aldehyde dehydrogenase (isobutyl alcohol, NAD), EC 1.1.1.-, 1.1.1.1, 1.1.1.284
   H+ + isobutyraldehyde + NADH → isobutanol + NAD  (cytoplasm)
   Genes: ADH5 [YBR145W] or SFA1 [YDL168W] or ADH1 [YOL086C]
   Evidence: PMID 12702265

3. alcohol acetyltransferase (isobutyl alcohol), EC 2.3.1.84
   acetyl-CoA + isobutanol → CoA + isobutyl acetate  (cytoplasm)
   Genes: ATF2 [YGR177C] or ATF1 [YOR377W]
   Evidence: PMID 12957907

4. isobutyl acetate-hydrolyzing esterase, EC 3.1.-.-
   H2O + isobutyl acetate → acetate + H+ + isobutanol  (cytoplasm)
   Genes: IAH1 [YOR126C]
   Evidence: PMID 10855721

5. aldehyde dehydrogenase (isobutyl alcohol, NADP), EC 1.1.1.2
   H+ + isobutyraldehyde + NADPH → isobutanol + NADP(+)  (cytoplasm)
   Genes: ADH7 [YCR105W] or ADH6 [YMR318C]
   Evidence: PMID 11742541, 12423374

6. 3-methyl-2-oxopentanoate decarboxylase, EC 4.1.1.-, 4.1.1.1, 4.1.1.43, 4.1.1.74
   (S)-3-methyl-2-oxopentanoate + H+ → 2-methylbutanal + CO2  (cytoplasm)
   Genes: THI3 [YDL080C] or PDC6 [YGR087C] or PDC1 [YLR044C] or PDC5 [YLR134W]
   Evidence: PMID 12902239

7. aldehyde dehydrogenase (2-methylbutanol, NAD), EC 1.1.1.-, 1.1.1.1, 1.1.1.284
   2-methylbutanal + H+ + NADH → 2-methylbutanol + NAD  (cytoplasm)
   Genes: ADH5 [YBR145W] or SFA1 [YDL168W] or ADH1 [YOL086C]
   Evidence: PMID 12702265

8. alcohol acetyltransferase (2-methylbutanol), EC 2.3.1.84
   2-methylbutanol + acetyl-CoA → 2-methylbutyl acetate + CoA  (cytoplasm)
   Genes: ATF2 [YGR177C] or ATF1 [YOR377W]
   Evidence: PMID 12957907

9. aldehyde dehydrogenase (2-methylbutanol, NADP), EC 1.1.1.-, 1.1.1.2
   2-methylbutanal + H+ + NADPH → 2-methylbutanol + NADP(+)  (cytoplasm)
   Genes: ADH7 [YCR105W] or YPR1 [YDR368W] or ADH6 [YMR318C]
   Evidence: PMID 12210903, 12423374

10. 4-methyl-2-oxopentanoate decarboxylase, EC 4.1.1.-
   4-methyl-2-oxopentanoate + H+ → 3-methylbutanal + CO2  (cytoplasm)
   Genes: THI3 [YDL080C]
   Evidence: PMID 12902239

11. aldehyde dehydrogenase (isoamyl alcohol, NAD), EC 1.1.1.-, 1.1.1.1, 1.1.1.284
   3-methylbutanal + H+ + NADH → isoamylol + NAD  (cytoplasm)
   Genes: ADH5 [YBR145W] or SFA1 [YDL168W] or ADH1 [YOL086C]
   Evidence: PMID 12702265

12. alcohol acetyltransferase (isoamyl alcohol), EC 2.3.1.84
   acetyl-CoA + isoamylol → CoA + isoamyl acetate  (cytoplasm)
   Genes: ATF2 [YGR177C] or ATF1 [YOR377W]
   Evidence: PMID 12957907

13. isoamyl acetate-hydrolyzing esterase, EC 3.1.-.-
   H2O + isoamyl acetate → acetate + H+ + isoamylol  (cytoplasm)
   Genes: IAH1 [YOR126C]
   Evidence: PMID 10855721

14. aldehyde dehydrogenase (isoamyl alcohol, NADP), EC 1.1.1.2
   3-methylbutanal + H+ + NADPH → isoamylol + NADP(+)  (cytoplasm)
   Genes: ADH7 [YCR105W] or ADH6 [YMR318C]
   Evidence: PMID 11742541, 12423374

15. aldehyde dehydrogenase (2-methylbutanol, NAD), EC 1.1.1.1
   2-methylbutanal + H+ + NADH → 2-methylbutanol + NAD  (mitochondrion)
   Genes: ADH4 [YGL256W] or ADH3 [YMR083W]
   Evidence: PMID 12499363

16. aldehyde dehydrogenase (2-phenylethanol, NAD), EC 1.1.1.-, 1.1.1.1, 1.1.1.284
   H+ + NADH + phenylacetaldehyde → 2-phenylethanol + NAD  (cytoplasm)
   Genes: ADH5 [YBR145W] or SFA1 [YDL168W] or ADH1 [YOL086C]
   Evidence: PMID 12702265

17. alcohol acetyltransferase (phenylethanol alcohol), EC 2.3.1.84
   2-phenylethanol + acetyl-CoA → CoA + phenethyl acetate  (cytoplasm)
   Genes: ATF2 [YGR177C] or ATF1 [YOR377W]
   Evidence: PMID 12957907

18. aldehyde dehydrogenase (2-phenylethanol, NAD), EC 1.1.1.1
   H+ + NADH + phenylacetaldehyde → 2-phenylethanol + NAD  (mitochondrion)
   Genes: ADH4 [YGL256W] or ADH3 [YMR083W]
   Evidence: PMID 12499363

19. aldehyde dehydrogenase (2-phenylethanol, NADP), EC 1.1.1.2
   H+ + NADPH + phenylacetaldehyde → 2-phenylethanol + NADP(+)  (cytoplasm)
   Genes: ADH7 [YCR105W] or ADH6 [YMR318C]
   Evidence: PMID 11742541, 12423374

20. aldehyde dehydrogenase (isoamyl alcohol, NAD), EC 1.1.1.1
   3-methylbutanal + H+ + NADH → isoamylol + NAD  (mitochondrion)
   Genes: ADH4 [YGL256W] or ADH3 [YMR083W]
   Evidence: PMID 12499363

21. aldehyde dehydrogenase (isobutyl alcohol, NAD), EC 1.1.1.1
   H+ + isobutyraldehyde + NADH → isobutanol + NAD  (mitochondrion)
   Genes: ADH4 [YGL256W] or ADH3 [YMR083W]
   Evidence: PMID 12499363

22. aldehyde dehydrogenase (tryptophol, NAD), EC 1.1.1.-, 1.1.1.1, 1.1.1.284
   H+ + indol-3-ylacetaldehyde + NADH → NAD + tryptophol  (cytoplasm)
   Genes: ADH5 [YBR145W] or SFA1 [YDL168W] or ADH1 [YOL086C]
   Evidence: PMID 12702265

23. aldehyde dehydrogenase (tryptophol, NAD), EC 1.1.1.1
   H+ + indol-3-ylacetaldehyde + NADH → NAD + tryptophol  (mitochondrion)
   Genes: ADH4 [YGL256W] or ADH3 [YMR083W]
   Evidence: PMID 12499363

Subsystem: Complex Alcohol Metabolism